A KEGG organism pathway
Organism: Marinobacter sp. NP-4(2019) (Prokaryotes > Bacteria > other Gammaproteobacteria > Marinobacter)
The steps and any description are KEGG's general ones. This genome's genes are matched to them by orthology.

[Reactions]
* L-Glutamate => L-Glutamyl 5-phosphate. ATP + L-Glutamate <=> ADP + L-Glutamyl 5-phosphate (R00239, EC 2.7.2.11). Catalysed by glutamate 5-kinase: EHN06_04565.
* L-Glutamyl 5-phosphate => L-Glutamate 5-semialdehyde. L-Glutamate 5-semialdehyde + Orthophosphate + NADP+ <=> L-Glutamyl 5-phosphate + NADPH + H+ (R03313, EC 1.2.1.41). Catalysed by glutamate-5-semialdehyde dehydrogenase: EHN06_05080.

Name of this pathway: Carbapenem biosynthesis - Marinobacter sp. NP-4(2019)
KEGG pathway manp00332
Class: Metabolism > Biosynthesis of other secondary metabolites
